Vitamin B6 metabolism in Pseudomonas aeruginosa (strain PA7)
Subsystem of Path2Models BMID000000141162, a genome-scale metabolic model of Pseudomonas aeruginosa (strain PA7). It holds 18 reactions and 19 genes.
The model assigns no subsystems; reactions are grouped by the KEGG pathway of their KEGG reaction, so a group may be only a fragment of its pathway. Arrows are two-way because the pipeline did not curate directions.

reaction | equation | compartment | EC | gene rule | PMID
Pyridoxamine-5'-phosphate:oxygen oxidoreductase (deaminating) | H2O + pyridoxamine 5'-phosphate(1-) + dioxygen ⇌ NH4(+) + pyridoxal 5'-phosphate + hydrogen peroxide | intracellular | 1.4.3.5 | PSPA7_4331 or MetaCyc_GHMY_883_MONOMER or MetaCyc_GHMY_3379_MONOMER or MetaCyc_GHMY_4331_MONOMER | -
Pyridoxamine:oxygen oxidoreductase (deaminating) | H2O + dioxygen + pyridoxaminium(1+) ⇌ NH4(+) + hydrogen peroxide + pyridoxal | intracellular | 1.4.3.5 | PSPA7_4331 | -
ATP:pyridoxal 5'-phosphotransferase | H(+) + pyridoxal 5'-phosphate + ADP ⇌ ATP + pyridoxal | intracellular | 2.7.1.35 | PSPA7_6318 or MetaCyc_GHMY_6316_MONOMER | -
Pyridoxine:oxygen oxidoreductase (deaminating) | dioxygen + pyridoxine ⇌ hydrogen peroxide + pyridoxal | intracellular | 1.1.3.12, 1.4.3.5 | PSPA7_4331 | -
Pyridoxine:NADP+ 4-oxidoreductase | H(+) + pyridoxal + NADPH ⇌ pyridoxine + NADP(+) | intracellular | 1.1.1.65 | PSPA7_4331 | -
ATP:pyridoxine 5'-phosphotransferase | H(+) + pyridoxine 5'-phosphate(2-) + ADP ⇌ ATP + pyridoxine | intracellular | 2.7.1.-, 2.7.1.35 | PSPA7_6318 | -
pyridoxine-5'-phosphate phosphohydrolase | H2O + pyridoxine 5'-phosphate(2-) ⇌ pyridoxine + phosphate | intracellular | 3.1.3.74 | PSPA7_6318 | -
pyridoxal-5'-phosphate phosphohydrolase | pyridoxal + phosphate ⇌ pyridoxal 5'-phosphate + H2O | intracellular | 3.1.3.74 | PSPA7_6318 | -
Pyridoxine 5-phosphate:oxygen oxidoreductase | dioxygen + pyridoxine 5'-phosphate(2-) ⇌ pyridoxal 5'-phosphate + hydrogen peroxide | intracellular | 1.4.3.5 | PSPA7_4331 or MetaCyc_GHMY_883_MONOMER or MetaCyc_GHMY_3379_MONOMER or MetaCyc_GHMY_4331_MONOMER | -
ATP:pyridoxal 5'-phosphotransferase | H(+) + pyridoxamine 5'-phosphate(1-) + ADP ⇌ ATP + pyridoxaminium(1+) | intracellular | 2.7.1.35 | PSPA7_6318 or MetaCyc_GHMY_6316_MONOMER | -
pyridoxamine-5'-phosphate phosphohydrolase | H2O + pyridoxamine 5'-phosphate(1-) ⇌ pyridoxaminium(1+) + phosphate | intracellular | 3.1.3.74 | PSPA7_6318 | -
pyridoxine 5'-phosphate synthase | H(+) + 2 H2O + pyridoxine 5'-phosphate(2-) + phosphate ⇌ 3-ammonio-2-oxopropyl phosphate(1-) + 1-deoxy-D-xylulose 5-phosphate(2-) | intracellular | 2.6.99.2 | PSPA7_4746 or MetaCyc_GHMY_4745_MONOMER | -
R07406 | 2 H(+) + (2S)-2-amino-3-oxo-4-(phosphonatooxy)butanoate ⇌ 3-ammonio-2-oxopropyl phosphate(1-) + CO(2) | intracellular | 1.1.1.262 | - | -
O-Phospho-4-hydroxy-L-threonine phospho-lyase (adding water) | H2O + 4-(phosphonooxy)-L-threonine ⇌ 4-hydroxy-L-threonine + phosphate | intracellular | 4.2.3.1 | PSPA7_1384 | -
NAD-dependent threonine 4-phosphate dehydrogenase | 2 H(+) + NADH(2-) + (2S)-2-amino-3-oxo-4-(phosphonatooxy)butanoate ⇌ 4-(phosphonooxy)-L-threonine + NAD(+) | intracellular | 1.1.1.262 | PSPA7_0737 or PSPA7_3077 or MetaCyc_GHMY_737_MONOMER or MetaCyc_GHMY_3077_MONOMER | -
4-phospho-D-erythronate:NAD+ 2-oxidoreductase | H(+) + NADH(2-) + (R)-3-hydroxy-2-oxo-4-(phosphonatoooxy)butanoate ⇌ 4-O-phosphonato-D-erythronate(3-) + NAD(+) | intracellular | 1.1.1.290 | PSPA7_4010 or MetaCyc_GHMY_4010_MONOMER | -
D-erythrose 4-phosphate:NAD+ oxidoreductase | H2O + D-erythrose 4-phosphate(2-) + NAD(+) ⇌ 2 H(+) + NADH(2-) + 4-O-phosphonato-D-erythronate(3-) | intracellular | 1.2.1.72 | PSPA7_0654 or MetaCyc_GHMY_654_MONOMER | -
O-Phospho-4-hydroxy-L-threonine:2-oxoglutarate aminotransferase | 2-oxoglutarate + 4-(phosphonooxy)-L-threonine ⇌ (R)-3-hydroxy-2-oxo-4-(phosphonatoooxy)butanoate + L-glutamate | intracellular | 2.6.1.52 | PSPA7_1962 or MetaCyc_GHMY_1962_MONOMER | -

Genes: PSPA7_4331, MetaCyc_GHMY_883_MONOMER, MetaCyc_GHMY_3379_MONOMER, MetaCyc_GHMY_4331_MONOMER, PSPA7_6318, MetaCyc_GHMY_6316_MONOMER, PSPA7_1384, PSPA7_0737, PSPA7_3077, MetaCyc_GHMY_737_MONOMER, MetaCyc_GHMY_3077_MONOMER, PSPA7_1962, MetaCyc_GHMY_1962_MONOMER, PSPA7_4010, MetaCyc_GHMY_4010_MONOMER, PSPA7_0654, MetaCyc_GHMY_654_MONOMER, PSPA7_4746, MetaCyc_GHMY_4745_MONOMER